One subsystem of Path2Models BMID000000140265, a genome-scale metabolic model of Leuconostoc gasicomitatum (strain DSM 15947 / CECT 5767 / JCM 12535 / LMG 18811 / TB1-10): 18 reactions and 14 genes.
The model assigns no subsystems; reactions are grouped by the KEGG pathway of their KEGG reaction, so a group may be only a fragment of its pathway. Arrows are two-way because the pipeline did not curate directions.

1. oxalosuccinate carboxy-lyase (2-oxoglutarate-forming), EC 1.1.1.41, 1.1.1.42, 4.1.1.-
   H(+) + oxalatosuccinate(3-) <=> CO(2) + 2-oxoglutarate  (intracellular)

2. 2-oxoglutarate:ferredoxin oxidoreductase (decarboxylating), EC 1.2.7.3
   2 H(+) + CO(2) + 2 reduced ferredoxin + succinyl-CoA(5-) <=> CoA + 2 oxidized ferredoxin + 2-oxoglutarate  (intracellular)
   Genes: lpdA [LEGAS_1378]

3. R00621, EC 1.2.4.2
   2 H(+) + 2-oxoglutarate + Thiamine diphosphate <=> CO(2) + 3-Carboxy-1-hydroxypropyl-ThPP  (intracellular)
   Genes: lpdA [LEGAS_1378]

4. R03316, EC 1.2.4.2
   [Dihydrolipoyllysine-residue succinyltransferase] S-succinyldihydrolipoyllysine + Thiamine diphosphate <=> 3-Carboxy-1-hydroxypropyl-ThPP + Enzyme N6-(lipoyl)lysine  (intracellular)
   Genes: lpdA [LEGAS_1378]

5. R03270, EC 1.2.4.1
   H(+) + [Dihydrolipoyllysine-residue acetyltransferase] S-acetyldihydrolipoyllysine + Thiamine diphosphate <=> 2-Hydroxyethyl-ThPP + Enzyme N6-(lipoyl)lysine  (intracellular)
   Genes: LEGAS_RS06845 [LEGAS_1380] or LEGAS_RS06850 [LEGAS_1381] or lpdA [LEGAS_1378] or LEGAS_RS06840 [LEGAS_1379]

6. pyruvate:thiamin diphosphate acetaldehydetransferase (decarboxylating), EC 1.2.4.1, 2.2.1.6, 4.1.1.1
   H(+) + H(+) + pyruvate + Thiamine diphosphate <=> CO(2) + 2-Hydroxyethyl-ThPP  (intracellular)
   Genes: LEGAS_RS06845 [LEGAS_1380] or LEGAS_RS06850 [LEGAS_1381] or alsS [LEGAS_0526] or lpdA [LEGAS_1378] or LEGAS_RS06840 [LEGAS_1379] or MetaCyc_GHH1_1594_MONOMER or MetaCyc_GHH1_1595_MONOMER

7. pyruvate:ferredoxin 2-oxidoreductase (CoA-acetylating), EC 1.2.7.-, 1.2.7.1
   H(+) + CO(2) + reduced ferredoxin + acetyl-CoA(4-) <=> CoA + oxidized ferredoxin + pyruvate  (intracellular)
   Genes: lpdA [LEGAS_1378] or LEGAS_RS06840 [LEGAS_1379] or LEGAS_RS06845 [LEGAS_1380] or LEGAS_RS06850 [LEGAS_1381]

8. ATP:oxaloacetate carboxy-lyase (transphosphorylating;phosphoenolpyruvate-forming), EC 4.1.1.49
   CO(2) + ADP + phosphoenolpyruvate <=> ATP + oxaloacetate  (intracellular)
   Genes: ppcA [LEGAS_0492] or MetaCyc_GHH1_1649_MONOMER

9. GTP:oxaloacetate carboxy-lyase (adding GTP;phosphoenolpyruvate-forming), EC 4.1.1.32
   H(+) + oxaloacetate + GTP <=> CO(2) + GDP(2-) + phosphoenolpyruvate  (intracellular)
   Genes: ppcA [LEGAS_0492] or MetaCyc_GHH1_1649_MONOMER

10. ITP:oxaloacetate carboxy-lyase (adding ITP; phosphoenolpyruvate-forming), EC 4.1.1.32, 4.1.1.49
   H(+) + CO(2) + phosphoenolpyruvate + IDP <=> ITP(3-) + oxaloacetate  (intracellular)
   Genes: ppcA [LEGAS_0492]

11. acetyl-CoA:oxaloacetate C-acetyltransferase (thioester-hydrolysing), EC 2.3.3.1, 2.3.3.3, 4.1.3.7
   H2O + acetyl-CoA(4-) + oxaloacetate <=> H(+) + CoA + citrate  (intracellular)
   Genes: citD [LEGAS_0214] or citE [LEGAS_0215] or citF [LEGAS_0216]

12. acetyl-CoA:oxaloacetate C-acetyltransferase [(pro-S)-carboxymethyl-forming, ADP-phosphorylating], EC 2.3.3.8, 4.1.3.6
   CoA + citrate + ATP <=> acetyl-CoA(4-) + oxaloacetate + ADP + phosphate  (intracellular)
   Genes: citD [LEGAS_0214] or citE [LEGAS_0215] or citF [LEGAS_0216]

13. acetyl-CoA:enzyme N6-(dihydrolipoyl)lysine S-acetyltransferase, EC 2.3.1.12
   dihydrolipoylprotein + acetyl-CoA(4-) <=> CoA + [Dihydrolipoyllysine-residue acetyltransferase] S-acetyldihydrolipoyllysine  (intracellular)
   Genes: LEGAS_RS06840 [LEGAS_1379] or lpdA [LEGAS_1378] or LEGAS_RS06845 [LEGAS_1380] or LEGAS_RS06850 [LEGAS_1381]

14. (S)-malate:NAD+ oxidoreductase, EC 1.1.1.299, 1.1.1.37, 1.1.1.38
   H(+) + NADH(2-) + oxaloacetate <=> NAD(+) + (S)-malate  (intracellular)
   Genes: MetaCyc_GHH1_955_MONOMER

15. (S)-malate hydro-lyase (fumarate-forming), EC 4.2.1.2
   H2O + fumarate(2-) <=> (S)-malate  (intracellular)
   Genes: MetaCyc_GHH1_1093_MONOMER

16. enzyme N6-(dihydrolipoyl)lysine:NAD+ oxidoreductase, EC 1.8.1.4
   H(+) + NADH(2-) + Enzyme N6-(lipoyl)lysine <=> dihydrolipoylprotein + NAD(+)  (intracellular)
   Genes: lpdA [LEGAS_1378] or LEGAS_RS06840 [LEGAS_1379] or LEGAS_RS06845 [LEGAS_1380] or LEGAS_RS06850 [LEGAS_1381]

17. succinyl-CoA:enzyme N6-(dihydrolipoyl)lysine S-succinyltransferase, EC 2.3.1.61
   dihydrolipoylprotein + succinyl-CoA(5-) <=> CoA + [Dihydrolipoyllysine-residue succinyltransferase] S-succinyldihydrolipoyllysine  (intracellular)
   Genes: lpdA [LEGAS_1378]

18. citrate hydro-lyase (cis-aconitate-forming), EC 4.2.1.3, 4.2.1.4
   H2O + cis-aconitate(3-) <=> citrate  (intracellular)

Subsystem: Citrate cycle (TCA cycle)